One subsystem of RA12 (SystemsBioinformatics/pub-data), a genome-scale metabolic model of Pseudomonas putida KT2440: 6 reactions and 8 genes.

1. ATP:L-aspartate 4-phosphotransferase, EC 2.7.2.4
   ATP + L-Aspartate <-> ADP + 4-Phospho-L-aspartate  (system)
   Genes: PP_4473
   Note: Included by getKEGGModelFromOrganism (without HMMs)

2. ATP:sulfate adenylyltransferase, EC 2.7.7.4
   ATP + Sulfate <-> Diphosphate + Adenylyl sulfate  (system)
   Genes: PP_1304 or PP_1303
   Note: Included by getKEGGModelFromOrganism (without HMMs)

3. 2,3,4,5-tetrahydrodipicolinate:NAD+ 4-oxidoreductase, EC 1.17.1.8
   H2O + NAD+ + 2,3,4,5-Tetrahydrodipicolinate <-> NADH + H+ + (2S,4S)-4-Hydroxy-2,3,4,5-tetrahydrodipicolinate  (system)
   Genes: PP_4725
   Note: Included by getKEGGModelFromOrganism (without HMMs)

4. 2,3,4,5-tetrahydrodipicolinate:NADP+ 4-oxidoreductase, EC 1.17.1.8
   H2O + NADP+ + 2,3,4,5-Tetrahydrodipicolinate <-> NADPH + H+ + (2S,4S)-4-Hydroxy-2,3,4,5-tetrahydrodipicolinate  (system)
   Genes: PP_4725
   Note: Included by getKEGGModelFromOrganism (without HMMs)

5. L-aspartate-4-semialdehyde hydro-lyase [adding pyruvate and cyclizing; (2S,4S)-4-hydroxy-2,3,4,5-tetrahydrodipicolinate-forming], EC 4.3.3.7
   Pyruvate + L-Aspartate 4-semialdehyde <-> H2O + (2S,4S)-4-Hydroxy-2,3,4,5-tetrahydrodipicolinate  (system)
   Genes: PP_1237 or PP_2036 or PP_2639
   Note: Included by getKEGGModelFromOrganism (without HMMs)

6. R10880
   H2O + 5 ATP + L-Arginine + L-Serine + 3 L-4-Hydroxyphenylglycine <-> 5 Diphosphate + 5 AMP + Nocardicin G + L-4-Hydroxyphenylglycyl-L-arginine  (system)
   Genes: PP_3808
   Note: Included by getKEGGModelFromOrganism (without HMMs)

Genes: PP_4473, PP_1304, PP_1303, PP_4725, PP_1237, PP_2036, PP_2639, PP_3808

Subsystem: Monobactam biosynthesis